# beta-Alanine metabolism - Diaphorobacter sp. MNS-0
KEGG pathway dim00410
Organism: Diaphorobacter sp. MNS-0 (Prokaryotes > Bacteria > Betaproteobacteria > Diaphorobacter)
Projected from a reference pathway through KEGG orthologs, so not all of it need apply to this organism.
Only part of this genome's gene assignments is listed here.
Class: Metabolism > Metabolism of other amino acids

[Reactions]
* beta-Alanine => Pantothenate. ATP + (R)-Pantoate + beta-Alanine <=> AMP + Diphosphate + Pantothenate (R02473, EC 6.3.2.1). Catalysed by pantoate--beta-alanine ligase: panC (K2L43_15095).
* 3-Ureidopropionate <=> beta-Alanine. 3-Ureidopropionate + H2O <=> beta-Alanine + CO2 + Ammonia (R00905, EC 3.5.1.6). Catalysed by beta-ureidopropionase / N-carbamoyl-L-amino-acid hydrolase: uraD (K2L43_05735).
